De Novo Triacylglycerol Biosynthesis TG(14:1(9Z)/18:2(9Z,12Z)/14:1(9Z)) (SMP0154283)

Organism: Bos taurus
Category: Metabolite Pathway / Metabolic
Propagated by homology from SMP0020939

Reactions among these elements
1. Dihydroxyacetone phosphate + NADH => Glycerol 3-phosphate + NAD; catalyst: Glycerol-3-phosphate dehydrogenase [NAD(+)], cytoplasmic (GPD1)
2. Myristoleoyl-CoA + Glycerol 3-phosphate => Coenzyme A + LysoPA(14:1(9Z)/0:0); catalyst: Glycerol-3-phosphate acyltransferase (GNPAT)
3. LysoPA(14:1(9Z)/0:0) + Linoleoyl-CoA => Coenzyme A + PA(14:1(9Z)/18:2(9Z,12Z)); catalyst: 1-Acyl-sn-glycerol-3-phosphate acyltransferase (AGPAT1)
4. PA(14:1(9Z)/18:2(9Z,12Z)) + Water => DG(14:1(9Z)/18:2(9Z,12Z)/0:0) + Phosphate; catalyst: Phosphatidate phosphatase
5. DG(14:1(9Z)/18:2(9Z,12Z)/0:0) + Myristoleoyl-CoA => TG(14:1(9Z)/18:2(9Z,12Z)/14:1(9Z)) + Coenzyme A; catalyst: Diacylglycerol O-acyltransferase

Proteins
Glycerol-3-phosphate dehydrogenase [NAD(+)], cytoplasmic (GPD1, Q5EA88)

Metabolites
Coenzyme A; DG(14:1(9Z)/18:2(9Z,12Z)/0:0); Dihydroxyacetone phosphate; Glycerol 3-phosphate; Hydrogen Ion; Linoleoyl-CoA; LysoPA(14:1(9Z)/0:0); Myristoleoyl-CoA; NAD; NADH; PA(14:1(9Z)/18:2(9Z,12Z)); Phosphate; TG(14:1(9Z)/18:2(9Z,12Z)/14:1(9Z)); Water

Description
A triglyceride (TG, triacylglycerol, TAG, or triacylglyceride) is an ester derived from glycerol and three fatty acids. Triglycerides are the main constituents of body fat in humans and other animals, as well as vegetable fat. They are also present in the blood to enable the bidirectional transference of adipose fat and blood glucose from the liver, and are a major component of human skin oils. (Wikipedia) De novo biosynthesis of triglycerides is also known as the phosphatidic acid pathway, and it is mainly associated with the liver and adipose tissue. All membrane-localized enzymes are coloured dark green in the image. First, dihydroxyacetone phosphate (or glycerone phosphate) from glycolysis is used by the cytosolic enzyme glycerol-3-phosphate dehydrogenase [NAD(+)] to synthesize sn-glycerol 3-phosphate. Second, the mitochondrial outer membrane enzyme glycerol-3-phosphate acyltransferase esterifies an acyl-group to the sn-1 position of sn-glycerol 3-phosphate to form 1-acyl-sn-glycerol 3-phosphate (lysophosphatidic acid or LPA). The next three steps are localized to the endoplasmic reticulum membrane. The enzyme 1-acyl-sn-glycerol-3-phosphate acyltransferase converts LPA into phosphatidic acid (1,2-diacyl-sn-glycerol 3-phosphate) by esterifying an acyl-group to the sn-2 position of the glycerol backbone. Next, magnesium-dependent phosphatidate phosphatase catalyzes the conversion of phosphatidic acid into diacylglycerol. Last, the enzyme diacylglycerol O-acyltransferase synthesizes triacylglycerol from diacylglycerol and a fatty acyl-CoA.

References
PMID 16305752, PMID 16276094, PMID 11860120, PMID 19393038, PMID 11827942, PMID 12077321